Arginine and proline metabolism in Neorhizobium galegae bv. orientalis str. HAMBI 540
Subsystem of KBase model GCF_000731315.1, a genome-scale metabolic model of Neorhizobium galegae bv. orientalis str. HAMBI 540. It holds 24 reactions and 40 genes.
The model file names no subsystems; reactions are grouped by the subsystem or pathway that their identifiers have in BiGG, VMH, KEGG or MetaCyc, so a group may be only a fragment of its pathway.

- NH3 + 2,5-Dioxopentanoate → H2O + H+ + 1-Pyrroline-4-hydroxy-2-carboxylate in the cytosol. 1-Pyrroline-4-hydroxy-2-carboxylate aminohydrolase (decyclizing) (EC 3.5.4.22), encoded by RG540_RS24050.
- 2-Oxoglutarate + N-Acetylornithine ⇌ L-Glutamate + 2-Acetamido-5-oxopentanoate in the cytosol. N2-Acetyl-L-ornithine:2-oxoglutarate aminotransferase (EC 2.6.1.11), encoded by RG540_RS00585.
- ATP + L-Glutamate ⇌ ADP + L-Glutamyl 5-phosphate in the cytosol. ATP:L-glutamate 5-phosphotransferase (EC 2.7.2.11), encoded by RG540_RS30230 and proB [RG540_RS19760].
- NADPH + H+ + L-Glutamyl 5-phosphate → NADP + Phosphate + L-Glutamate5-semialdehyde in the cytosol. L-glutamate-5-semialdehyde:NADP+ 5-oxidoreductase (phosphorylating) (EC 1.2.1.41), encoded by RG540_RS19765.
- L-Glutamate5-semialdehyde → H2O + H+ + 1-Pyrroline-5-carboxylate in the cytosol. L-glutamate 5-semialdehyde dehydratase (spontaneous), no gene assigned.
- FAD + L-Proline ⇌ FADH2 + 1-Pyrroline-5-carboxylate in the cytosol. Proline dehydrogenase (EC 1.5.99.8), encoded by putA [RG540_RS12740].
- NADP + L-Proline ⇌ NADPH + 2 H+ + 1-Pyrroline-5-carboxylate in the cytosol. L-Proline:NADP+ 5-oxidoreductase (EC 1.5.1.2), encoded by proC [RG540_RS12365] and RG540_RS30810.
- NAD + L-Proline ⇌ NADH + 2 H+ + 1-Pyrroline-5-carboxylate in the cytosol. L-Proline:NAD+ 5-oxidoreductase (EC 1.5.1.2), encoded by proC [RG540_RS12365] and RG540_RS30810.
- H2O + NAD + L-Glutamate5-semialdehyde → NADH + L-Glutamate + 2 H+ in the cytosol. L-Glutamate 5-semialdehyde:NAD+ oxidoreductase (EC 1.2.1.88, 1.5.1.12), encoded by putA [RG540_RS12740].
- Acetyl-CoA + L-Glutamate → CoA + H+ + N-Acetyl-L-glutamate in the cytosol. Acetyl-CoA:L-glutamate N-acetyltransferase (EC 2.3.1.1), encoded by RG540_RS06220 and argJ [RG540_RS01930].
- L-Glutamate + N-Acetylornithine ⇌ Ornithine + N-Acetyl-L-glutamate in the cytosol. N2-Acetyl-L-ornithine:L-glutamate N-acetyltransferase (EC 2.3.1.35), encoded by argJ [RG540_RS01930].
- Ornithine → NH3 + L-Proline in the cytosol. L-ornithine ammonia-lyase (cyclizing; L-proline-forming) (EC 4.3.1.12), encoded by eutC [RG540_RS29550] and RG540_RS26860 and lhpI [RG540_RS20295].
- H2O + N-Acetylornithine ⇌ Acetate + Ornithine in the cytosol. N2-Acetyl-L-ornithine amidohydrolase (EC 3.5.1.14, 3.5.1.16), encoded by RG540_RS26230 and RG540_RS24635 and argE [RG540_RS26680] and RG540_RS24610 and argE [RG540_RS19305].
- Ornithine + Carbamoylphosphate → Phosphate + H+ + Citrulline in the cytosol. Carbamoyl-phosphate:L-ornithine carbamoyltransferase (EC 2.1.3.3), encoded by argF [RG540_RS00590] and RG540_RS15200.
- Ornithine + H+ → CO2 + Putrescine in the cytosol. L-ornithine carboxy-lyase (putrescine-forming) (EC 4.1.1.17), no gene assigned.
- ATP + N-Acetyl-L-glutamate ⇌ ADP + n-acetylglutamyl-phosphate in the cytosol. ATP:N-acetyl-L-glutamate 5-phosphotransferase (EC 2.7.2.8), encoded by argB [RG540_RS00325] and RG540_RS19830.
- NADPH + H+ + n-acetylglutamyl-phosphate → NADP + Phosphate + 2-Acetamido-5-oxopentanoate in the cytosol. N-acetyl-L-glutamate-5-semialdehyde:NADP+ 5-oxidoreductase (phosphrylating) (EC 1.2.1.38), encoded by argC [RG540_RS05710].
- H2O + 4-Guanidinobutanamide → NH3 + 4-Guanidinobutanoate in the cytosol. 4-Guanidinobutanamide amidohydrolase (EC 3.5.1.4), encoded by RG540_RS01970 and RG540_RS26260.
- H2O + L-Arginine → Ornithine + Urea in the cytosol. L-Arginine amidinohydrolase (EC 3.5.3.1), encoded by rocF [RG540_RS26855].
- FAD + trans-4-Hydroxy-L-proline ⇌ FADH2 + 3-Hydroxy-L-1-pyrroline-5-carboxylate in the cytosol. trans-4-Hydroxy-L-proline:(acceptor) oxidoreductase (EC 1.5.-.-), encoded by putA [RG540_RS12740].
- H2O + Agmatine → Urea + Putrescine in the cytosol. Agmatine amidinohydrolase (EC 3.5.3.11), encoded by speB [RG540_RS05715].
- H2O + NADP + 4-Aminobutanal → NADPH + 2 H+ + GABA in the cytosol. 4-Aminobutyraldehyde:NAD+ oxidoreductase (EC 1.2.1.3), encoded by RG540_RS09570 and adh [RG540_RS29700] and RG540_RS13320 and RG540_RS14135 and RG540_RS00445 and RG540_RS28765 and RG540_RS11185 and RG540_RS10975 and RG540_RS26695 and RG540_RS23415.
- H2O + NAD + 4-Aminobutanal → NADH + 2 H+ + GABA in the cytosol. 4-aminobutanal:NAD+ 1-oxidoreductase (EC 1.2.1.-, 1.2.1.19, 1.2.1.3), encoded by RG540_RS23415 and adh [RG540_RS29700] and RG540_RS14135 and RG540_RS28765 and RG540_RS00445 and RG540_RS10975 and RG540_RS11185 and RG540_RS09570 and RG540_RS26695 and RG540_RS13320.
- H2O + 3 H+ + Allophanate → 2 CO2 + 2 NH3 in the cytosol. Urea-1-carboxylate amidohydrolase (EC 3.5.1.54), encoded by (RG540_RS11160 and atzF [RG540_RS11165]) or (RG540_RS23685 and pxpB [RG540_RS23680]).